Staphylococcus aureus subsp. aureus NCTC 8325 SEED model (ModelSEED/ProjectNotebooks): Histidine Biosynthesis
Organism: Staphylococcus aureus subsp. aureus NCTC 8325
8 reactions and 8 genes.

- NAD + L-Histidinol <-> NADH + H+ + L-Histidinal in the cytosol. L-Histidinol:NAD+ oxidoreductase (EC 1.1.1.23), encoded by peg.2854.
- H2O + NAD + L-Histidinal <-> NADH + 2 H+ + L-Histidine in the cytosol. L-Histidinal:NAD+ oxidoreductase (EC 1.1.1.23), encoded by peg.2854.
- 2-Oxoglutarate + L-histidinol-phosphate <-> L-Glutamate + imidazole acetol-phosphate in the cytosol. 5-Amino-2-oxopentanoate:2-oxoglutarate aminotransferase (EC 2.6.1.9), encoded by peg.2853 and peg.706.
- ATP + PRPP -> PPi + Phosphoribosyl-ATP in the cytosol. 1-(5-Phospho-D-ribosyl)-ATP:pyrophosphate phosphoribosyl-transferase (EC 2.4.2.17), encoded by peg.2855 and peg.2856.
- H2O + Phosphoribosyl-ATP -> PPi + Phosphoribosyl-AMP in the cytosol. Phosphoribosyl-ATP pyrophosphohydrolase (EC 3.6.1.31), encoded by peg.2849.
- H2O + Phosphoribosyl-AMP <-> phosphoribosylformiminoaicar-phosphate in the cytosol. 1-(5-phospho-D-ribosyl)-AMP 1,6-hydrolase (EC 3.5.4.19), encoded by peg.2849.
- L-Glutamine + phosphoribulosylformimino-AICAR-phosphate -> L-Glutamate + H+ + D-erythro-imidazol-glycerol-phosphate + AICAR in the cytosol. Imidazole-glycerol-3-phosphate synthase (EC 2.4.2.-), encoded by peg.2849 and peg.2851.
- D-erythro-imidazol-glycerol-phosphate -> H2O + imidazole acetol-phosphate in the cytosol. D-erythro-1-(Imidazol-4-yl)glycerol 3-phosphate hydro-lyase (EC 4.2.1.19), encoded by peg.2852.